superpathway of pyrimidine deoxyribonucleotides de novo biosynthesis (E. coli) in Anaerostipes caccae L1-92
Subsystem of Generated by homology with MetaCyc database (JunGeng/Microbiota-D3), a genome-scale metabolic model of Anaerostipes caccae L1-92. It holds 5 reactions and 4 genes.

- CDP + Red-Thioredoxin => dCDP + Ox-Thioredoxin + H2O in the system. CDP reductase (EC 1.17.4.1), encoded by WP_006568397.1.
- ATP + dCDP => ADP + dCTP in the system. dCDP kinase (EC 2.7.4.6), encoded by LCQ53_RS05555 [WP_006568506.1].
- dUMP + (-)CH2H4folate => DIHYDROFOLATE-GLU-N + dTMP in the system. dTMP synthase;thymidylate synthase;5,10-methylenetetrahydrofolate:dUMP C-methyltransferase (EC 2.1.1.45), encoded by thyA [WP_006565567.1].
- ATP + dTMP => ADP + dTDP in the system. thymidylate kinase;dTMP kinase (EC 2.7.4.12, 2.7.4.13, 2.7.4.9), encoded by WP_006567981.1.
- ATP + dTDP => ADP + dTTP in the system. dTDP kinase (EC 2.7.4.6), encoded by LCQ53_RS05555 [WP_006568506.1].

Genes: WP_006567981.1, LCQ53_RS05555, WP_006568397.1, thyA